One subsystem of 35790.36 (emmamglass/PATHGENN), a genome-scale metabolic model of Rickettsia japonica: 8 reactions and 8 genes.
The model file names no subsystems; reactions are grouped by the subsystem or pathway that their identifiers have in BiGG, VMH, KEGG or MetaCyc, so a group may be only a fragment of its pathway.
Gene identifiers with a prefix, such as tbm:BK010_04020, appear to be sequence matches in KEGG and can belong to other species.

1. Itp:Oxaloacetate Carboxy-Lyase (Adding Itp; Phosphoenolpyruvate-Forming), EC 4.1.1.32
   Oxaloacetate + ITP => Phosphoenolpyruvate + IDP + CO2  (cytosol)
   Genes: tbm:BK010_04020

2. Gtp:Oxaloacetate Carboxy-Lyase (Adding Gtp;Phosphoenolpyruvate-Forming), EC 4.1.1.32
   GTP + Oxaloacetate <=> CO2 + GDP + Phosphoenolpyruvate  (cytosol)
   Genes: tbm:BK010_04020

3. Enzyme N6-(Dihydrolipoyl)Lysine:Nad+ Oxidoreductase; Dihydrolipoyl Dehydrogenase, EC 1.8.1.4
   Dihydrolipoamide-E + NAD <=> Enzyme N6-(lipoyl)lysine + NADH + H+  (cytosol)
   Genes: rja:RJP_0916 or rja:RJP_0556

4. DIHYDLIPACETRANS-RXN, EC 2.3.1.12
   Acetyl-CoA + Dihydrolipoamide <=> CoA + S-Acetyldihydrolipoamide  (cytosol)
   Genes: rja:RJP_0528

5. 2-(alpha-Hydroxyethyl)thiamine diphosphate:lipoamide, EC 1.2.4.1
   Lipoamide + 2-Hydroxyethyl-ThPP <=> TPP + S-Acetyldihydrolipoamide  (cytosol)
   Genes: rja:RJP_0278 or rja:RJP_0277

6. pyruvate dehydrogenase E1 component alpha subunit, EC 1.2.4.1, 2.2.1.6, 4.1.1.1
   Pyruvate + TPP + H+ => 2-Hydroxyethyl-ThPP + CO2  (cytosol)
   Genes: rja:RJP_0278 or rja:RJP_0277

7. Phosphoglucomutase, EC 5.4.2.2, 5.4.2.5
   Glucose-1-phosphate <=> D-glucose-6-phosphate  (cytosol)
   Genes: scou:SCORR_v1c07590

8. Ethanol:Cytochrome C Oxidoreductase, EC 1.1.2.8
   Ethanol + Pyrroloquinoline-quinone => Acetaldehyde + PQQH2  (cytosol)
   Genes: ptx:ABW99_14000

Subsystem: Glycolysis / Gluconeogenesis